Reactions with no subsystem in Sphingomonas melonis FR1 (part 2 of 3)
Subsystem of Sphingomonas_melonis_Fr1_SEED_model (roschlec/phdproject), a genome-scale metabolic model of Sphingomonas melonis FR1. It holds 387 reactions and 311 genes.

135. dihydroorotic acid (menaquinone-8) (rxn08336_c0), EC 1.3.3.1
   S-Dihydroorotate + Menaquinone 8 => Orotate + Menaquinol 8  (cytosol_0)
   Genes: fig|6666666.260993.peg.490

136. L-Lactate dehydrogenase (menaquinone) (rxn08793_c0), EC 1.1.2.3
   L-Lactate + Menaquinone 8 => Pyruvate + Menaquinol 8  (cytosol_0)
   Genes: fig|6666666.260993.peg.2877 or fig|6666666.260993.peg.3769

137. 2-Acetolactate pyruvate-lyase (carboxylating) (rxn02185_c0), EC 2.2.1.6
   TPP + ALCTT <=> Pyruvate + 2-Hydroxyethyl-ThPP  (cytosol_0)
   Genes: fig|6666666.260993.peg.501 and (fig|6666666.260993.peg.3616 or fig|6666666.260993.peg.1389)

138. 3 deoxy D manno octulosonate D arabinose lyase pyruvate forming (rxn01151_c0), EC 4.1.2.23
   D-Arabinose + Pyruvate => KDO  (cytosol_0)
   Genes: unknown gene

139. coreBiomass (biomass2)
   1.8225 NADPH + 0.8977 D-Erythrose4-phosphate + 0.5191 Phosphoenolpyruvate + 3.547 NAD + 41.257 H2O + 3.7478 Acetyl-CoA + 41.257 ATP + 2.8328 Pyruvate + 1.496 3-Phosphoglycerate + 1.7867 Oxaloacetate + 0.0709 D-fructose-6-phosphate + 0.8977 ribose-5-phosphate + 0.129 Glyceraldehyde3-phosphate + 1.0789 2-Oxoglutarate + 0.205 D-glucose-6-phosphate => 3.547 NADH + 1.8225 NADP + 41.257 ADP + 3.7478 CoA + 41.257 Phosphate + 46.6265 H+ + Biomass  (cytosol_0)

140. (S)-2-Aceto-2-hydroxybutanoate pyruvate-lyase (carboxylating) (rxn03194_c0), EC 2.2.1.6
   2-Oxobutyrate + 2-Hydroxyethyl-ThPP <=> TPP + 2-Aceto-2-hydroxybutanoate  (cytosol_0)
   Genes: (fig|6666666.260993.peg.1389 or fig|6666666.260993.peg.3616) and fig|6666666.260993.peg.501

141. Lysophospholipase L2 (2-acylglycerophosphotidate, n-C16:0) (rxn08820_c0), EC 3.1.1.5
   H2O + 2-hexadecanoyl-sn-glycerol 3-phosphate <=> 2 H+ + Glycerol-3-phosphate + Palmitate  (cytosol_0)
   Genes: fig|6666666.260993.peg.1027

142. glycerol-3-phosphate acyltransferase (C14:0) (rxn08547_c0), EC 2.3.1.15
   Glycerol-3-phosphate + Myristoyl-ACP => ACP + 1-tetradecanoyl-sn-glycerol 3-phosphate  (cytosol_0)
   Genes: fig|6666666.260993.peg.3052 and fig|6666666.260993.peg.3357

143. myristoyl-1-acylglycerol-3-phosphate O-acyltransferase (rxn10212_c0), EC 2.3.1.51
   H+ + Myristoyl-CoA + 1-tetradecanoyl-sn-glycerol 3-phosphate => CoA + 1,2-ditetradecanoyl-sn-glycerol 3-phosphate  (cytosol_0)
   Genes: fig|6666666.260993.peg.2018 or fig|6666666.260993.peg.2773 or fig|6666666.260993.peg.958 or fig|6666666.260993.peg.3221

144. CDP-diacylglycerol synthetase (n-C14:0) (rxn08307_c0), EC 2.7.7.41
   CTP + 1,2-ditetradecanoyl-sn-glycerol 3-phosphate <=> PPi + H+ + CDP-1,2-ditetradecanoylglycerol  (cytosol_0)
   Genes: fig|6666666.260993.peg.917

145. Phosphatidylserine syntase (n-C14:0) (rxn09206_c0), EC 2.7.8.8
   L-Serine + CDP-1,2-ditetradecanoylglycerol => CMP + 2 H+ + phosphatidylserine ditetradecanoyl  (cytosol_0)
   Genes: fig|6666666.260993.peg.3120

146. Phosphatidylserine decarboxylase (n-C14:0) (rxn09198_c0), EC 4.1.1.65
   2 H+ + phosphatidylserine ditetradecanoyl <=> CO2 + phosphatidylethanolamine ditetradecanoyl  (cytosol_0)
   Genes: fig|6666666.260993.peg.3121

147. Phosphatidylglycerol synthase (n-C14:0) (rxn09109_c0), EC 2.7.8.5
   Glycerol-3-phosphate + CDP-1,2-ditetradecanoylglycerol <=> CMP + Phosphatidylglycerophosphate ditetradecanoyl  (cytosol_0)
   Genes: fig|6666666.260993.peg.2775

148. Lysophospholipase L1 (2-acylglycerophosphotidate, n-C14:0) (periplasm) (rxn08797_c0), EC 3.1.1.5
   H2O + 1-tetradecanoyl-sn-glycerol 3-phosphate <=> H+ + Glycerol-3-phosphate + Myristic acid  (cytosol_0)
   Genes: fig|6666666.260993.peg.1027

149. glycerol-3-phosphate acyltransferase (C18:1) (rxn08552_c0), EC 2.3.1.15
   2 H+ + Glycerol-3-phosphate + Octadecenoyl-ACP => ACP + 1-octadec-11-enoyl-sn-glycerol 3-phosphate  (cytosol_0)
   Genes: fig|6666666.260993.peg.3052 and fig|6666666.260993.peg.3357

150. 1-octadec-7-enoyl-sn-glycerol 3-phosphate O-acyltransferase (n-C18:1) (rxn08089_c0), EC 2.3.1.51
   H+ + Octadecenoyl-ACP + 1-octadec-11-enoyl-sn-glycerol 3-phosphate => ACP + 1,2-dioctadec-11-enoyl-sn-glycerol 3-phosphate  (cytosol_0)
   Genes: fig|6666666.260993.peg.3221 or fig|6666666.260993.peg.958 or fig|6666666.260993.peg.2773 or fig|6666666.260993.peg.2018

151. CDP-diacylglycerol synthetase (n-C18:1) (rxn08312_c0), EC 2.7.7.41
   CTP + 1,2-dioctadec-11-enoyl-sn-glycerol 3-phosphate <=> PPi + H+ + CDP-1,2-dioctadec-11-enoylglycerol  (cytosol_0)
   Genes: fig|6666666.260993.peg.917

152. Phosphatidylserine syntase (n-C18:1) (rxn09211_c0), EC 2.7.8.8
   L-Serine + CDP-1,2-dioctadec-11-enoylglycerol => CMP + 2 H+ + phosphatidylserine dioctadec-11-enoyl  (cytosol_0)
   Genes: fig|6666666.260993.peg.3120

153. Phosphatidylserine decarboxylase (n-C18:1) (rxn09203_c0), EC 4.1.1.65
   2 H+ + phosphatidylserine dioctadec-11-enoyl <=> CO2 + phosphatidylethanolamine dioctadec-11-enoyl  (cytosol_0)
   Genes: fig|6666666.260993.peg.3121

154. Phosphatidylglycerol synthase (n-C14:1) (rxn09110_c0), EC 2.7.8.5
   Glycerol-3-phosphate + CDP-1,2-ditetradec-7-enoylglycerol <=> CMP + Phosphatidylglycerophosphate ditetradec-7-enoyl  (cytosol_0)
   Genes: fig|6666666.260993.peg.2775

155. Lysophospholipase L2 (2-acylglycerophosphotidate, n-C14:0) (rxn08818_c0), EC 3.1.1.5
   H2O + 2-tetradecanoyl-sn-glycerol 3-phosphate <=> 2 H+ + Glycerol-3-phosphate + Myristic acid  (cytosol_0)
   Genes: fig|6666666.260993.peg.1027

156. glycerol-3-phosphate acyltransferase (C14:1) (rxn08548_c0), EC 2.3.1.15
   2 H+ + Glycerol-3-phosphate + Tetradecenoyl-ACP => ACP + 1-tetradec-7-enoyl-sn-glycerol 3-phosphate  (cytosol_0)
   Genes: fig|6666666.260993.peg.3357 and fig|6666666.260993.peg.3052

157. Lysophospholipase L1 (2-acylglycerophosphotidate, n-C14:1) (periplasm) (rxn08798_c0), EC 3.1.1.5
   H2O + 1-tetradec-7-enoyl-sn-glycerol 3-phosphate => 2 H+ + Glycerol-3-phosphate + tetradecenoate  (cytosol_0)
   Genes: fig|6666666.260993.peg.1027

158. glycerol 3 phosphate acyl coa acyltransferase 16 0 (rxn10202_c0), EC 2.3.1.15
   H+ + Glycerol-3-phosphate + Palmitoyl-CoA => CoA + 1-hexadecanoyl-sn-glycerol 3-phosphate  (cytosol_0)
   Genes: fig|6666666.260993.peg.3357 and fig|6666666.260993.peg.3052

159. 1-hexadecanoyl-sn-glycerol 3-phosphate O-acyltransferase (n-C16:0) (rxn08086_c0), EC 2.3.1.51
   H+ + Palmitoyl-ACP + 1-hexadecanoyl-sn-glycerol 3-phosphate => ACP + 1,2-dihexadecanoyl-sn-glycerol 3-phosphate  (cytosol_0)
   Genes: fig|6666666.260993.peg.3221 or fig|6666666.260993.peg.958 or fig|6666666.260993.peg.2773 or fig|6666666.260993.peg.2018

160. CDP-diacylglycerol synthetase (n-C16:0) (rxn08309_c0), EC 2.7.7.41
   CTP + 1,2-dihexadecanoyl-sn-glycerol 3-phosphate <=> PPi + H+ + CDP-1,2-dihexadecanoylglycerol  (cytosol_0)
   Genes: fig|6666666.260993.peg.917

161. Phosphatidylserine syntase (n-C16:0) (rxn09208_c0), EC 2.7.8.8
   L-Serine + CDP-1,2-dihexadecanoylglycerol => CMP + 2 H+ + phosphatidylserine dihexadecanoyl  (cytosol_0)
   Genes: fig|6666666.260993.peg.3120

162. Phosphatidylserine decarboxylase (n-C16:0) (rxn09200_c0), EC 4.1.1.65
   2 H+ + phosphatidylserine dihexadecanoyl <=> CO2 + phosphatidylethanolamine dihexadecanoyl  (cytosol_0)
   Genes: fig|6666666.260993.peg.3121

163. palmitoyl-1-acylglycerol-3-phosphate O-acyltransferase (rxn10211_c0), EC 2.3.1.51
   Palmitoyl-CoA + 1-hexadecanoyl-sn-glycerol 3-phosphate => CoA + 1,2-dihexadecanoyl-sn-glycerol 3-phosphate  (cytosol_0)
   Genes: fig|6666666.260993.peg.2018 or fig|6666666.260993.peg.3221 or fig|6666666.260993.peg.2773 or fig|6666666.260993.peg.958

164. glycerol-3-phosphate acyltransferase (C16:1) (rxn08550_c0), EC 2.3.1.15
   2 H+ + Glycerol-3-phosphate + Hexadecenoyl-ACP => ACP + 1-hexadec-9-enoyl-sn-glycerol 3-phosphate  (cytosol_0)
   Genes: fig|6666666.260993.peg.3357 and fig|6666666.260993.peg.3052

165. 1-hexadec-7-enoyl-sn-glycerol 3-phosphate O-acyltransferase (n-C16:1) (rxn08087_c0), EC 2.3.1.51
   H+ + Hexadecenoyl-ACP + 1-hexadec-9-enoyl-sn-glycerol 3-phosphate => ACP + 1,2-dihexadec-9-enoyl-sn-glycerol 3-phosphate  (cytosol_0)
   Genes: fig|6666666.260993.peg.3221 or fig|6666666.260993.peg.958 or fig|6666666.260993.peg.2773 or fig|6666666.260993.peg.2018

166. CDP-diacylglycerol synthetase (n-C16:1) (rxn08310_c0), EC 2.7.7.41
   CTP + 1,2-dihexadec-9-enoyl-sn-glycerol 3-phosphate <=> PPi + H+ + CDP-1,2-dihexadec-9-enoylglycerol  (cytosol_0)
   Genes: fig|6666666.260993.peg.917

167. Phosphatidylserine syntase (n-C16:1) (rxn09209_c0), EC 2.7.8.8
   L-Serine + CDP-1,2-dihexadec-9-enoylglycerol => CMP + 2 H+ + phosphatidylserine dihexadec-9-enoyl  (cytosol_0)
   Genes: fig|6666666.260993.peg.3120

168. Phosphatidylserine decarboxylase (n-C16:1) (rxn09201_c0), EC 4.1.1.65
   2 H+ + phosphatidylserine dihexadec-9-enoyl <=> CO2 + phosphatidylethanolamine dihexadec-9enoyl  (cytosol_0)
   Genes: fig|6666666.260993.peg.3121

169. Phosphatidylglycerol synthase (n-C16:1) (rxn09112_c0), EC 2.7.8.5
   Glycerol-3-phosphate + CDP-1,2-dihexadec-9-enoylglycerol <=> CMP + Phosphatidylglycerophosphate dihexadec-9-enoyl  (cytosol_0)
   Genes: fig|6666666.260993.peg.2775

170. Lysophospholipase L1 (2-acylglycerophosphotidate, n-C16:1) (periplasm) (rxn08800_c0), EC 3.1.1.5
   H2O + 1-hexadec-9-enoyl-sn-glycerol 3-phosphate <=> 2 H+ + Glycerol-3-phosphate + hexadecenoate  (cytosol_0)
   Genes: fig|6666666.260993.peg.1027

171. glycerol-3-phosphate acyltransferase (C16:0) (rxn08549_c0), EC 2.3.1.15
   2 H+ + Glycerol-3-phosphate + Palmitoyl-ACP => ACP + 1-hexadecanoyl-sn-glycerol 3-phosphate  (cytosol_0)
   Genes: fig|6666666.260993.peg.3357 and fig|6666666.260993.peg.3052

172. Lysophospholipase L1 (2-acylglycerophosphoethanolamine, n-C16:1) (periplasm) (rxn08807_c0), EC 3.1.1.5
   H2O + 1-Acyl-sn-glycero-3-phosphoethanolamine hexadec-9-enoyl <=> H+ + Glycerophosphoethanolamine + hexadecenoate  (cytosol_0)
   Genes: fig|6666666.260993.peg.1027

173. Lysophospholipase L2 (2-acylglycerophosphoethanolamine, n-C12:0) (rxn08838_c0), EC 3.1.1.5
   H2O + 2-Acyl-sn-glycero-3-phosphoethanolamine dodecanoyl <=> H+ + Glycerophosphoethanolamine + ddca  (cytosol_0)
   Genes: fig|6666666.260993.peg.1027

174. Lysophospholipase L1 (2-acylglycerophosphoethanolamine, n-C18:1) (periplasm) (rxn08809_c0), EC 3.1.1.5
   H2O + L-2-Lysophosphatidylethanolamine <=> H+ + Glycerophosphoethanolamine + octadecenoate  (cytosol_0)
   Genes: fig|6666666.260993.peg.1027

175. Lysophospholipase L2 (2-acylglycerophosphoethanolamine, n-C16:0) (rxn08841_c0), EC 3.1.1.5
   H2O + 2-Acyl-sn-glycero-3-phosphoethanolamine (n-C16:0) <=> H+ + Palmitate + Glycerophosphoethanolamine  (cytosol_0)
   Genes: fig|6666666.260993.peg.1027

176. Lysophospholipase L1 (2-acylglycerophosphoglycerol, n-C16:0) (periplasm) (rxn08813_c0), EC 3.1.1.5
   H2O + 1-Acyl-sn-glycero-3-phosphoglycerol hexadecanoyl <=> H+ + Palmitate + Glycerophosphoglycerol  (cytosol_0)
   Genes: fig|6666666.260993.peg.1027

177. Lysophospholipase L2 (2-acylglycerophosphoglycerol, n-C16:0) (rxn08848_c0), EC 3.1.1.5
   H2O + 2-Acyl-sn-glycero-3-phosphoglycerol hexadecanoyl <=> H+ + Palmitate + Glycerophosphoglycerol  (cytosol_0)
   Genes: fig|6666666.260993.peg.1027

178. Lysophospholipase L1 (2-acylglycerophosphoethanolamine, n-C16:0) (periplasm) (rxn08806_c0), EC 3.1.1.5
   H2O + 1-Acyl-sn-glycero-3-phosphoethanolamine hexadecanoyl <=> H+ + Palmitate + Glycerophosphoethanolamine  (cytosol_0)
   Genes: fig|6666666.260993.peg.1027

179. Lysophospholipase L2 (2-acylglycerophosphoethanolamine, n-C18:1) (rxn08844_c0), EC 3.1.1.5
   H2O + 2-Acyl-sn-glycero-3-phosphoethanolamine octadec-11-enoyl <=> H+ + Glycerophosphoethanolamine + octadecenoate  (cytosol_0)
   Genes: fig|6666666.260993.peg.1027

180. Lysophospholipase L2 (2-acylglycerophosphoethanolamine, n-C14:0) (rxn08839_c0), EC 3.1.1.5
   H2O + 2-Acyl-sn-glycero-3-phosphoethanolamine tetradecanoyl <=> H+ + Glycerophosphoethanolamine + Myristic acid  (cytosol_0)
   Genes: fig|6666666.260993.peg.1027

181. Lysophospholipase L2 (2-acylglycerophosphoethanolamine, n-C18:0) (rxn08843_c0), EC 3.1.1.5
   H2O + 2-Acyl-sn-glycero-3-phosphoethanolamine (n-C18:0) <=> H+ + Glycerophosphoethanolamine + ocdca  (cytosol_0)
   Genes: fig|6666666.260993.peg.1027

182. Lysophospholipase L1 (2-acylglycerophosphoethanolamine, n-C14:0) (periplasm) (rxn08804_c0), EC 3.1.1.5
   H2O + 1-Acyl-sn-glycero-3-phosphoethanolamine tetradecanoyl <=> H+ + Glycerophosphoethanolamine + Myristic acid  (cytosol_0)
   Genes: fig|6666666.260993.peg.1027

183. Lysophospholipase L1 (2-acylglycerophosphoethanolamine, n-C12:0) (periplasm) (rxn08803_c0), EC 3.1.1.5
   H2O + 1-Acyl-sn-glycero-3-phosphoethanolamine dodecanoyl <=> H+ + Glycerophosphoethanolamine + ddca  (cytosol_0)
   Genes: fig|6666666.260993.peg.1027

184. Lysophospholipase L1 (2-acylglycerophosphoethanolamine, n-C14:1) (periplasm) (rxn08805_c0), EC 3.1.1.5
   H2O + 1-Acyl-sn-glycero-3-phosphoethanolamine tetradec-7-enoyl <=> H+ + Glycerophosphoethanolamine + tetradecenoate  (cytosol_0)
   Genes: fig|6666666.260993.peg.1027

185. Lysophospholipase L2 (2-acylglycerophosphoethanolamine, n-C16:1) (rxn08842_c0), EC 3.1.1.5
   H2O + 2-Acyl-sn-glycero-3-phosphoethanolamine hexadec-9-enoyl <=> H+ + Glycerophosphoethanolamine + hexadecenoate  (cytosol_0)
   Genes: fig|6666666.260993.peg.1027

186. Lysophospholipase L1 (2-acylglycerophosphoglycerol, n-C16:1) (periplasm) (rxn08814_c0), EC 3.1.1.5
   H2O + 1-Acyl-sn-glycero-3-phosphoglycerol hexadec-9-enoyl <=> H+ + Glycerophosphoglycerol + hexadecenoate  (cytosol_0)
   Genes: fig|6666666.260993.peg.1027

187. Glycerophosphodiester phosphodiesterase (Glycerophosphoglycerol) (rxn08669_c0), EC 3.1.4.46
   H2O + Glycerophosphoglycerol => H+ + Glycerol-3-phosphate + Glycerol  (cytosol_0)
   Genes: fig|6666666.260993.peg.2227 or fig|6666666.260993.peg.999 or fig|6666666.260993.peg.4

188. Lysophospholipase L2 (2-acylglycerophosphoglycerol, n-C12:0) (rxn08845_c0), EC 3.1.1.5
   H2O + 2-Acyl-sn-glycero-3-phosphoglycerol dodecanoyl <=> H+ + ddca + Glycerophosphoglycerol  (cytosol_0)
   Genes: fig|6666666.260993.peg.1027

189. Lysophospholipase L1 (2-acylglycerophosphoglycerol, n-C12:0) (periplasm) (rxn08810_c0), EC 3.1.1.5
   H2O + 1-Acyl-sn-glycero-3-phosphoglycerol dodecanoyl <=> H+ + ddca + Glycerophosphoglycerol  (cytosol_0)
   Genes: fig|6666666.260993.peg.1027

190. Lysophospholipase L1 (2-acylglycerophosphoglycerol, n-C18:0) (periplasm) (rxn08815_c0), EC 3.1.1.5
   H2O + 1-Acyl-sn-glycero-3-phosphoglycerol octadecanoyl <=> H+ + ocdca + Glycerophosphoglycerol  (cytosol_0)
   Genes: fig|6666666.260993.peg.1027

191. Lysophospholipase L2 (2-acylglycerophosphoglycerol, n-C18:0) (rxn08850_c0), EC 3.1.1.5
   H2O + 2-Acyl-sn-glycero-3-phosphoglycerol octadecanoyl <=> H+ + ocdca + Glycerophosphoglycerol  (cytosol_0)
   Genes: fig|6666666.260993.peg.1027

192. Lysophospholipase L1 (2-acylglycerophosphoglycerol, n-C14:1) (periplasm) (rxn08812_c0), EC 3.1.1.5
   H2O + 1-Acyl-sn-glycero-3-phosphoglycerol tetradec-7-enoyl <=> H+ + Glycerophosphoglycerol + tetradecenoate  (cytosol_0)
   Genes: fig|6666666.260993.peg.1027

193. Lysophospholipase L2 (2-acylglycerophosphoglycerol, n-C14:0) (rxn08846_c0), EC 3.1.1.5
   H2O + 2-Acyl-sn-glycero-3-phosphoglycerol tetradecanoyl <=> H+ + Glycerophosphoglycerol + Myristic acid  (cytosol_0)
   Genes: fig|6666666.260993.peg.1027

194. Lysophospholipase L2 (2-acylglycerophosphoglycerol, n-C18:1) (rxn08851_c0), EC 3.1.1.5
   H2O + 2-Acyl-sn-glycero-3-phosphoglycerol octadec-11-enoyl <=> H+ + Glycerophosphoglycerol + octadecenoate  (cytosol_0)
   Genes: fig|6666666.260993.peg.1027

195. Lysophospholipase L1 (2-acylglycerophosphoglycerol, n-C14:0) (periplasm) (rxn08811_c0), EC 3.1.1.5
   H2O + 1-Acyl-sn-glycero-3-phosphoglycerol tetradecanoyl <=> H+ + Glycerophosphoglycerol + Myristic acid  (cytosol_0)
   Genes: fig|6666666.260993.peg.1027

196. Lysophospholipase L1 (2-acylglycerophosphoglycerol, n-C18:1) (periplasm) (rxn08816_c0), EC 3.1.1.5
   H2O + 1-Acyl-sn-glycero-3-phosphoglycerol octadec-11-enoyl <=> H+ + Glycerophosphoglycerol + octadecenoate  (cytosol_0)
   Genes: fig|6666666.260993.peg.1027

197. Lysophospholipase L2 (2-acylglycerophosphoglycerol, n-C16:1) (rxn08849_c0), EC 3.1.1.5
   H2O + 2-Acyl-sn-glycero-3-phosphoglycerol hexadec-9-enoyl <=> H+ + Glycerophosphoglycerol + hexadecenoate  (cytosol_0)
   Genes: fig|6666666.260993.peg.1027

198. fatty-acid--CoA ligase (hexadecenoate), peroxisomal (rxn09450_c0)
   ATP + CoA + hexadecenoate => PPi + AMP + Hexadecenoyl-CoA  (cytosol_0)
   Genes: fig|6666666.260993.peg.488 or fig|6666666.260993.peg.145 or fig|6666666.260993.peg.2372 or fig|6666666.260993.peg.2854 or fig|6666666.260993.peg.32 or fig|6666666.260993.peg.3582 or fig|6666666.260993.peg.2683

199. fatty-acid--CoA ligase (octadecenoate) (rxn09448_c0)
   ATP + CoA + octadecenoate => PPi + AMP + Octadecenoyl-CoA  (cytosol_0)
   Genes: fig|6666666.260993.peg.3582 or fig|6666666.260993.peg.2683 or fig|6666666.260993.peg.2372 or fig|6666666.260993.peg.32 or fig|6666666.260993.peg.2854 or fig|6666666.260993.peg.145 or fig|6666666.260993.peg.488

200. 1-tetradec-7-enoyl-sn-glycerol 3-phosphate O-acyltransferase (n-C14:1) (rxn08085_c0), EC 2.3.1.51
   H+ + Tetradecenoyl-ACP + 1-tetradec-7-enoyl-sn-glycerol 3-phosphate => ACP + 1,2-ditetradec-7-enoyl-sn-glycerol 3-phosphate  (cytosol_0)
   Genes: fig|6666666.260993.peg.2018 or fig|6666666.260993.peg.958 or fig|6666666.260993.peg.2773 or fig|6666666.260993.peg.3221

201. CDP-diacylglycerol synthetase (n-C14:1) (rxn08308_c0), EC 2.7.7.41
   CTP + 1,2-ditetradec-7-enoyl-sn-glycerol 3-phosphate <=> PPi + H+ + CDP-1,2-ditetradec-7-enoylglycerol  (cytosol_0)
   Genes: fig|6666666.260993.peg.917

202. Phosphatidylserine syntase (n-C14:1) (rxn09207_c0), EC 2.7.8.8
   L-Serine + CDP-1,2-ditetradec-7-enoylglycerol => CMP + 2 H+ + phosphatidylserine ditetradec-7-enoyl  (cytosol_0)
   Genes: fig|6666666.260993.peg.3120

203. Phosphatidylserine decarboxylase (n-C14:1) (rxn09199_c0), EC 4.1.1.65
   2 H+ + phosphatidylserine ditetradec-7-enoyl <=> CO2 + phosphatidylethanolamine ditetradec-7-enoyl  (cytosol_0)
   Genes: fig|6666666.260993.peg.3121

204. 1-octadecanoyl-sn-glycerol 3-phosphate O-acyltransferase (n-C18:0) (rxn08088_c0), EC 2.3.1.51
   2 H+ + Octadecanoyl-ACP + 1-octadecanoyl-sn-glycerol 3-phosphate => ACP + 1,2-dioctadecanoyl-sn-glycerol 3-phosphate  (cytosol_0)
   Genes: fig|6666666.260993.peg.2018 or fig|6666666.260993.peg.958 or fig|6666666.260993.peg.2773 or fig|6666666.260993.peg.3221

205. 7-methyl-octanoyl-ACP:malonyl-[acyl-carrier-protein] C-acyltransferase (decarboxylating) (rxn05392_c0), EC 2.3.1.0
   Malonyl-acyl-carrierprotein- + 7-methyl-octanoyl-ACP => CO2 + ACP + 9-methyl-3-oxo-decanoyl-ACP  (cytosol_0)
   Genes: fig|6666666.260993.peg.3181 and fig|6666666.260993.peg.3358

206. 9-methyl-3-oxo-decanoyl-ACP:NADP+ oxidoreductase (rxn05393_c0), EC 1.1.1.0
   NADPH + H+ + 9-methyl-3-oxo-decanoyl-ACP <=> NADP + 9-methyl-3-hydroxy-decanoyl-ACP  (cytosol_0)
   Genes: fig|6666666.260993.peg.78 or fig|6666666.260993.peg.1194 or fig|6666666.260993.peg.2924 or fig|6666666.260993.peg.1478 or fig|6666666.260993.peg.1283 or fig|6666666.260993.peg.800 or fig|6666666.260993.peg.79 or fig|6666666.260993.peg.2496 or fig|6666666.260993.peg.581 or fig|6666666.260993.peg.2374 or fig|6666666.260993.peg.2214 or fig|6666666.260993.peg.3615 or fig|6666666.260993.peg.1502 or fig|6666666.260993.peg.3183

207. 9-methyl-3-hydroxy-decanoyl-ACP hydro-lyase (rxn05394_c0), EC 4.2.1.0
   9-methyl-3-hydroxy-decanoyl-ACP => H2O + 9-methyl-trans-dec-2-enoyl-ACP  (cytosol_0)
   Genes: unknown gene

208. 9-methyl-trans-dec-2-enoyl-ACP:NAD+ oxidoreductase (A-specific) (rxn05441_c0), EC 1.3.1.0
   NADH + H+ + 9-methyl-trans-dec-2-enoyl-ACP => NAD + 9-methyl-decanoyl-ACP  (cytosol_0)
   Genes: fig|6666666.260993.peg.1652

209. 9-methyl-decanoyl-ACP:malonyl-[acyl-carrier-protein] C-acyltransferase (decarboxylating) (rxn05396_c0), EC 2.3.1.0
   Malonyl-acyl-carrierprotein- + 9-methyl-decanoyl-ACP => CO2 + ACP + 11-methyl-3-oxo-dodecanoyl-ACP  (cytosol_0)
   Genes: fig|6666666.260993.peg.3358 and fig|6666666.260993.peg.3181

210. 11-methyl-3-oxo-dodecanoyl-ACP:NADP+ oxidoreductase (rxn05397_c0), EC 1.1.1.0
   NADPH + H+ + 11-methyl-3-oxo-dodecanoyl-ACP <=> NADP + 11-methyl-3-hydroxy-dodecanoyl-ACP  (cytosol_0)
   Genes: fig|6666666.260993.peg.1283 or fig|6666666.260993.peg.1478 or fig|6666666.260993.peg.2924 or fig|6666666.260993.peg.1194 or fig|6666666.260993.peg.78 or fig|6666666.260993.peg.79 or fig|6666666.260993.peg.2496 or fig|6666666.260993.peg.800 or fig|6666666.260993.peg.2214 or fig|6666666.260993.peg.2374 or fig|6666666.260993.peg.3615 or fig|6666666.260993.peg.581 or fig|6666666.260993.peg.3183 or fig|6666666.260993.peg.1502

211. 11-methyl-3-hydroxy-dodecanoyl-ACP hydro-lyase (rxn05398_c0), EC 4.2.1.0
   11-methyl-3-hydroxy-dodecanoyl-ACP => H2O + 11-methyl-trans-dodec-2-enoyl-ACP  (cytosol_0)
   Genes: unknown gene

212. 11-methyl-trans-dodec-2-enoyl-ACP:NAD+ oxidoreductase (A-specific) (rxn05442_c0), EC 1.3.1.0
   NADH + H+ + 11-methyl-trans-dodec-2-enoyl-ACP => NAD + 11-methyl-dodecanoyl-ACP  (cytosol_0)
   Genes: fig|6666666.260993.peg.1652

213. 11-methyl-dodecanoyl-ACP:malonyl-[acyl-carrier-protein] C-acyltransferase (decarboxylating) (rxn05400_c0), EC 2.3.1.0
   Malonyl-acyl-carrierprotein- + 11-methyl-dodecanoyl-ACP => CO2 + ACP + 13-methyl-3-oxo-tetra-decanoyl-ACP  (cytosol_0)
   Genes: fig|6666666.260993.peg.3358 and fig|6666666.260993.peg.3181

214. 13-methyl-3-oxo-tetra-decanoyl-ACP:NADP+ oxidoreductase (rxn05401_c0), EC 1.1.1.0
   NADPH + H+ + 13-methyl-3-oxo-tetra-decanoyl-ACP <=> NADP + 13-methyl-3-hydroxy-tetra-decanoyl-ACP  (cytosol_0)
   Genes: fig|6666666.260993.peg.3183 or fig|6666666.260993.peg.1502 or fig|6666666.260993.peg.3615 or fig|6666666.260993.peg.2214 or fig|6666666.260993.peg.2374 or fig|6666666.260993.peg.581 or fig|6666666.260993.peg.800 or fig|6666666.260993.peg.2496 or fig|6666666.260993.peg.79 or fig|6666666.260993.peg.78 or fig|6666666.260993.peg.1283 or fig|6666666.260993.peg.1478 or fig|6666666.260993.peg.2924 or fig|6666666.260993.peg.1194

215. 13-methyl-3-hydroxy-tetra-decanoyl-ACP hydro-lyase (rxn05402_c0), EC 4.2.1.0
   13-methyl-3-hydroxy-tetra-decanoyl-ACP => H2O + 13-methyl-trans-tetra-dec-2-enoyl-ACP  (cytosol_0)
   Genes: unknown gene

216. 13-methyl-trans-tetra-dec-2-enoyl-ACP:NAD+ oxidoreductase (A-specific) (rxn05443_c0), EC 1.3.1.0
   NADH + H+ + 13-methyl-trans-tetra-dec-2-enoyl-ACP => NAD + 13-methyl-tetra-decanoyl-ACP  (cytosol_0)
   Genes: fig|6666666.260993.peg.1652

217. 13-methyl-tetra-decanoyl-ACP:malonyl-[acyl-carrier-protein] C-acyltransferase (decarboxylating) (rxn05404_c0), EC 2.3.1.0
   Malonyl-acyl-carrierprotein- + 13-methyl-tetra-decanoyl-ACP => CO2 + ACP + 15-methyl-3-oxo-hexa-decanoyl-ACP  (cytosol_0)
   Genes: fig|6666666.260993.peg.3358 and fig|6666666.260993.peg.3181

218. 15-methyl-3-oxo-hexa-decanoyl-ACP:NADP+ oxidoreductase (rxn05405_c0), EC 1.1.1.0
   NADPH + H+ + 15-methyl-3-oxo-hexa-decanoyl-ACP <=> NADP + 15-methyl-3-hydroxy-hexa-decanoyl-ACP  (cytosol_0)
   Genes: fig|6666666.260993.peg.2924 or fig|6666666.260993.peg.1194 or fig|6666666.260993.peg.1283 or fig|6666666.260993.peg.1478 or fig|6666666.260993.peg.78 or fig|6666666.260993.peg.79 or fig|6666666.260993.peg.2496 or fig|6666666.260993.peg.800 or fig|6666666.260993.peg.581 or fig|6666666.260993.peg.3615 or fig|6666666.260993.peg.2214 or fig|6666666.260993.peg.2374 or fig|6666666.260993.peg.1502 or fig|6666666.260993.peg.3183

219. 15-methyl-3-hydroxy-hexa-decanoyl-ACP hydro-lyase (rxn05406_c0), EC 4.2.1.0
   15-methyl-3-hydroxy-hexa-decanoyl-ACP => 15-methyl-trans-hexa-dec-2-enoyl-ACP + H2O  (cytosol_0)
   Genes: unknown gene

220. 15-methyl-trans-hexa-dec-2-enoyl-ACP:NAD+ oxidoreductase (A-specific) (rxn05444_c0), EC 1.3.1.0
   NADH + H+ + 15-methyl-trans-hexa-dec-2-enoyl-ACP => NAD + 15-methyl-hexa-decanoyl-ACP  (cytosol_0)
   Genes: fig|6666666.260993.peg.1652

221. 6-methyl-octanoyl-ACP:malonyl-[acyl-carrier-protein] C-acyltransferase (decarboxylating) (rxn05367_c0), EC 2.3.1.0
   Malonyl-acyl-carrierprotein- + 6-methyl-octanoyl-ACP => CO2 + ACP + 8-methyl-3-oxo-decanoyl-ACP  (cytosol_0)
   Genes: fig|6666666.260993.peg.3358 and fig|6666666.260993.peg.3181

222. 8-methyl-3-oxo-decanoyl-ACP:NADP+ oxidoreductase (rxn05368_c0), EC 1.1.1.0
   NADPH + H+ + 8-methyl-3-oxo-decanoyl-ACP <=> NADP + 8-methyl-3-hydroxy-decanoyl-ACP  (cytosol_0)
   Genes: fig|6666666.260993.peg.581 or fig|6666666.260993.peg.2214 or fig|6666666.260993.peg.3615 or fig|6666666.260993.peg.2374 or fig|6666666.260993.peg.1502 or fig|6666666.260993.peg.3183 or fig|6666666.260993.peg.78 or fig|6666666.260993.peg.1194 or fig|6666666.260993.peg.2924 or fig|6666666.260993.peg.1478 or fig|6666666.260993.peg.1283 or fig|6666666.260993.peg.800 or fig|6666666.260993.peg.79 or fig|6666666.260993.peg.2496

223. 8-methyl-3-hydroxy-decanoyl-ACP hydro-lyase (rxn05369_c0), EC 4.2.1.0
   8-methyl-3-hydroxy-decanoyl-ACP => H2O + 8-methyl-trans-dec-2-enoyl-ACP  (cytosol_0)
   Genes: unknown gene

224. 8-methyl-trans-dec-2-enoyl-ACP:NAD+ oxidoreductase (A-specific) (rxn05435_c0), EC 1.3.1.0
   NADH + H+ + 8-methyl-trans-dec-2-enoyl-ACP => NAD + 8-methyl-decanoyl-ACP  (cytosol_0)
   Genes: fig|6666666.260993.peg.1652

225. 8-methyl-decanoyl-ACP:malonyl-[acyl-carrier-protein] C-acyltransferase (decarboxylating) (rxn05371_c0), EC 2.3.1.0
   Malonyl-acyl-carrierprotein- + 8-methyl-decanoyl-ACP => CO2 + ACP + 10-methyl-3-oxo-dodecanoyl-ACP  (cytosol_0)
   Genes: fig|6666666.260993.peg.3181 and fig|6666666.260993.peg.3358

226. 10-methyl-3-oxo-dodecanoyl-ACP:NADP+ oxidoreductase (rxn05372_c0), EC 1.1.1.0
   NADPH + H+ + 10-methyl-3-oxo-dodecanoyl-ACP <=> NADP + 10-methyl-3-hydroxy-dodecanoyl-ACP  (cytosol_0)
   Genes: fig|6666666.260993.peg.3183 or fig|6666666.260993.peg.1502 or fig|6666666.260993.peg.2214 or fig|6666666.260993.peg.3615 or fig|6666666.260993.peg.2374 or fig|6666666.260993.peg.581 or fig|6666666.260993.peg.79 or fig|6666666.260993.peg.2496 or fig|6666666.260993.peg.800 or fig|6666666.260993.peg.1478 or fig|6666666.260993.peg.1283 or fig|6666666.260993.peg.2924 or fig|6666666.260993.peg.1194 or fig|6666666.260993.peg.78

227. 10-methyl-3-hydroxy-dodecanoyl-ACP hydro-lyase (rxn05373_c0), EC 4.2.1.0
   10-methyl-3-hydroxy-dodecanoyl-ACP => 10-methyl-trans-dodec-2-enoyl-ACP + H2O  (cytosol_0)
   Genes: unknown gene

228. 10-methyl-trans-dodec-2-enoyl-ACP:NAD+ oxidoreductase (A-specific) (rxn05436_c0), EC 1.3.1.0
   NADH + H+ + 10-methyl-trans-dodec-2-enoyl-ACP => NAD + 10-methyl-dodecanoyl-ACP  (cytosol_0)
   Genes: fig|6666666.260993.peg.1652

229. 10-methyl-dodecanoyl-ACP:malonyl-[acyl-carrier-protein] C-acyltransferase (decarboxylating) (rxn05375_c0), EC 2.3.1.0
   Malonyl-acyl-carrierprotein- + 10-methyl-dodecanoyl-ACP => CO2 + ACP + 12-methyl-3-oxo-tetra-decanoyl-ACP  (cytosol_0)
   Genes: fig|6666666.260993.peg.3358 and fig|6666666.260993.peg.3181

230. 12-methyl-3-oxo-tetra-decanoyl-ACP:NADP+ oxidoreductase (rxn05376_c0), EC 1.1.1.0
   NADPH + H+ + 12-methyl-3-oxo-tetra-decanoyl-ACP <=> NADP + 12-methyl-3-hydroxy-tetra-decanoyl-ACP  (cytosol_0)
   Genes: fig|6666666.260993.peg.3183 or fig|6666666.260993.peg.1502 or fig|6666666.260993.peg.3615 or fig|6666666.260993.peg.2214 or fig|6666666.260993.peg.2374 or fig|6666666.260993.peg.581 or fig|6666666.260993.peg.800 or fig|6666666.260993.peg.2496 or fig|6666666.260993.peg.79 or fig|6666666.260993.peg.78 or fig|6666666.260993.peg.1478 or fig|6666666.260993.peg.1283 or fig|6666666.260993.peg.2924 or fig|6666666.260993.peg.1194

231. 12-methyl-3-hydroxy-tetra-decanoyl-ACP hydro-lyase (rxn05377_c0), EC 4.2.1.0
   12-methyl-3-hydroxy-tetra-decanoyl-ACP => H2O + 12-methyl-trans-tetra-dec-2-enoyl-ACP  (cytosol_0)
   Genes: unknown gene

232. 12-methyl-trans-tetra-dec-2-enoyl-ACP:NAD+ oxidoreductase (A-specific) (rxn05437_c0), EC 1.3.1.0
   NADH + H+ + 12-methyl-trans-tetra-dec-2-enoyl-ACP => NAD + 12-methyl-tetra-decanoyl-ACP  (cytosol_0)
   Genes: fig|6666666.260993.peg.1652

233. 12-methyl-tetra-decanoyl-ACP:malonyl-[acyl-carrier-protein] C-acyltransferase (decarboxylating) (rxn05379_c0), EC 2.3.1.0
   Malonyl-acyl-carrierprotein- + 12-methyl-tetra-decanoyl-ACP => CO2 + ACP + 14-methyl-3-oxo-hexa-decanoyl-ACP  (cytosol_0)
   Genes: fig|6666666.260993.peg.3181 and fig|6666666.260993.peg.3358

234. 14-methyl-3-oxo-hexa-decanoyl-ACP:NADP+ oxidoreductase (rxn05380_c0), EC 1.1.1.0
   NADPH + H+ + 14-methyl-3-oxo-hexa-decanoyl-ACP <=> NADP + 14-methyl-3-hydroxy-hexa-decanoyl-ACP  (cytosol_0)
   Genes: fig|6666666.260993.peg.800 or fig|6666666.260993.peg.79 or fig|6666666.260993.peg.2496 or fig|6666666.260993.peg.78 or fig|6666666.260993.peg.1194 or fig|6666666.260993.peg.2924 or fig|6666666.260993.peg.1283 or fig|6666666.260993.peg.1478 or fig|6666666.260993.peg.1502 or fig|6666666.260993.peg.3183 or fig|6666666.260993.peg.581 or fig|6666666.260993.peg.2374 or fig|6666666.260993.peg.2214 or fig|6666666.260993.peg.3615

235. 14-methyl-3-hydroxy-hexa-decanoyl-ACP hydro-lyase (rxn05381_c0), EC 4.2.1.0
   14-methyl-3-hydroxy-hexa-decanoyl-ACP => 14-methyl-trans-hexa-dec-2-enoyl-ACP + H2O  (cytosol_0)
   Genes: unknown gene

236. 14-methyl-trans-hexa-dec-2-enoyl-ACP:NAD+ oxidoreductase (A-specific) (rxn05438_c0), EC 1.3.1.0
   NADH + H+ + 14-methyl-trans-hexa-dec-2-enoyl-ACP => NAD + 14-methyl-hexa-decanoyl-ACP  (cytosol_0)
   Genes: fig|6666666.260993.peg.1652

237. 4-methyl-pentanoyl-ACP:malonyl-[acyl-carrier-protein] C-acyltransferase (decarboxylating) (rxn05413_c0), EC 2.3.1.0
   Malonyl-acyl-carrierprotein- + 4-methyl-pentanoyl-ACP => CO2 + ACP + 6-methyl-3-oxo-heptanoyl-ACP  (cytosol_0)
   Genes: fig|6666666.260993.peg.3358 and fig|6666666.260993.peg.3181

238. 6-methyl-3-oxo-heptanoyl-ACP:NADP+ oxidoreductase (rxn05414_c0), EC 1.1.1.0
   NADPH + H+ + 6-methyl-3-oxo-heptanoyl-ACP <=> NADP + 6-methyl-3-hydroxy-heptanoyl-ACP  (cytosol_0)
   Genes: fig|6666666.260993.peg.78 or fig|6666666.260993.peg.1478 or fig|6666666.260993.peg.1283 or fig|6666666.260993.peg.2924 or fig|6666666.260993.peg.1194 or fig|6666666.260993.peg.800 or fig|6666666.260993.peg.79 or fig|6666666.260993.peg.2496 or fig|6666666.260993.peg.2214 or fig|6666666.260993.peg.3615 or fig|6666666.260993.peg.2374 or fig|6666666.260993.peg.581 or fig|6666666.260993.peg.3183 or fig|6666666.260993.peg.1502

239. 6-methyl-heptanoyl-ACP:malonyl-[acyl-carrier-protein] C-acyltransferase (decarboxylating) (rxn05417_c0), EC 2.3.1.0
   Malonyl-acyl-carrierprotein- + 6-methyl-heptanoyl-ACP => CO2 + ACP + 8-methyl-3-oxo-nonanoyl-ACP  (cytosol_0)
   Genes: fig|6666666.260993.peg.3181 and fig|6666666.260993.peg.3358

240. 8-methyl-3-oxo-nonanoyl-ACP:NADP+ oxidoreductase (rxn05418_c0), EC 1.1.1.0
   NADPH + H+ + 8-methyl-3-oxo-nonanoyl-ACP <=> NADP + 8-methyl-3-hydroxy-nonanoyl-ACP  (cytosol_0)
   Genes: fig|6666666.260993.peg.78 or fig|6666666.260993.peg.1478 or fig|6666666.260993.peg.1283 or fig|6666666.260993.peg.2924 or fig|6666666.260993.peg.1194 or fig|6666666.260993.peg.800 or fig|6666666.260993.peg.79 or fig|6666666.260993.peg.2496 or fig|6666666.260993.peg.3615 or fig|6666666.260993.peg.2214 or fig|6666666.260993.peg.2374 or fig|6666666.260993.peg.581 or fig|6666666.260993.peg.3183 or fig|6666666.260993.peg.1502

241. 12-methyl-tridecanoyl-ACP:malonyl-[acyl-carrier-protein] C-acyltransferase (decarboxylating) (rxn05429_c0), EC 2.3.1.0
   Malonyl-acyl-carrierprotein- + 12-methyl-tridecanoyl-ACP => CO2 + ACP + 14-methyl-3-oxo-pentadecanoyl-ACP  (cytosol_0)
   Genes: fig|6666666.260993.peg.3358 and fig|6666666.260993.peg.3181

242. 14-methyl-3-oxo-pentadecanoyl-ACP:NADP+ oxidoreductase (rxn05430_c0), EC 1.1.1.0
   NADPH + H+ + 14-methyl-3-oxo-pentadecanoyl-ACP <=> NADP + 14-methyl-3-hydroxy-pentadecanoyl-ACP  (cytosol_0)
   Genes: fig|6666666.260993.peg.2214 or fig|6666666.260993.peg.2374 or fig|6666666.260993.peg.3615 or fig|6666666.260993.peg.581 or fig|6666666.260993.peg.3183 or fig|6666666.260993.peg.1502 or fig|6666666.260993.peg.78 or fig|6666666.260993.peg.1283 or fig|6666666.260993.peg.1478 or fig|6666666.260993.peg.2924 or fig|6666666.260993.peg.1194 or fig|6666666.260993.peg.800 or fig|6666666.260993.peg.79 or fig|6666666.260993.peg.2496

243. 5-methyl-hexanoyl-ACP:malonyl-[acyl-carrier-protein] C-acyltransferase (decarboxylating) (rxn05388_c0), EC 2.3.1.0
   Malonyl-acyl-carrierprotein- + 5-methyl-hexanoyl-ACP => CO2 + ACP + 7-methyl-3-oxo-octanoyl-ACP  (cytosol_0)
   Genes: fig|6666666.260993.peg.3358 and fig|6666666.260993.peg.3181

244. 7-methyl-3-oxo-octanoyl-ACP:NADP+ oxidoreductase (rxn05389_c0), EC 1.1.1.0
   NADPH + H+ + 7-methyl-3-oxo-octanoyl-ACP <=> NADP + 7-methyl-3-hydroxy-octanoyl-ACP  (cytosol_0)
   Genes: fig|6666666.260993.peg.800 or fig|6666666.260993.peg.79 or fig|6666666.260993.peg.2496 or fig|6666666.260993.peg.78 or fig|6666666.260993.peg.2924 or fig|6666666.260993.peg.1194 or fig|6666666.260993.peg.1283 or fig|6666666.260993.peg.1478 or fig|6666666.260993.peg.1502 or fig|6666666.260993.peg.3183 or fig|6666666.260993.peg.581 or fig|6666666.260993.peg.2214 or fig|6666666.260993.peg.3615 or fig|6666666.260993.peg.2374

245. 7-methyl-3-hydroxy-octanoyl-ACP hydro-lyase (rxn05390_c0), EC 4.2.1.0
   7-methyl-3-hydroxy-octanoyl-ACP => 7-methyl-trans-oct-2-enoyl-ACP + H2O  (cytosol_0)
   Genes: unknown gene

246. 7-methyl-trans-oct-2-enoyl-ACP:NAD+ oxidoreductase (A-specific) (rxn05440_c0), EC 1.3.1.0
   NADH + H+ + 7-methyl-trans-oct-2-enoyl-ACP => NAD + 7-methyl-octanoyl-ACP  (cytosol_0)
   Genes: fig|6666666.260993.peg.1652

247. 4-methyl-hexanoyl-ACP:malonyl-[acyl-carrier-protein] C-acyltransferase (decarboxylating) (rxn05363_c0), EC 2.3.1.0
   Malonyl-acyl-carrierprotein- + 4-methyl-hexanoyl-ACP => CO2 + ACP + 6-methyl-3-oxo-octanoyl-ACP  (cytosol_0)
   Genes: fig|6666666.260993.peg.3358 and fig|6666666.260993.peg.3181

248. 6-methyl-3-oxo-octanoyl-ACP:NADP+ oxidoreductase (rxn05364_c0), EC 1.1.1.0
   NADPH + H+ + 6-methyl-3-oxo-octanoyl-ACP <=> NADP + 6-methyl-3-hydroxy-octanoyl-ACP  (cytosol_0)
   Genes: fig|6666666.260993.peg.3615 or fig|6666666.260993.peg.2214 or fig|6666666.260993.peg.2374 or fig|6666666.260993.peg.581 or fig|6666666.260993.peg.3183 or fig|6666666.260993.peg.1502 or fig|6666666.260993.peg.1283 or fig|6666666.260993.peg.1478 or fig|6666666.260993.peg.1194 or fig|6666666.260993.peg.2924 or fig|6666666.260993.peg.78 or fig|6666666.260993.peg.2496 or fig|6666666.260993.peg.79 or fig|6666666.260993.peg.800

249. 6-methyl-3-hydroxy-octanoyl-ACP hydro-lyase (rxn05365_c0), EC 4.2.1.0
   6-methyl-3-hydroxy-octanoyl-ACP => 6-methyl-trans-oct-2-enoyl-ACP + H2O  (cytosol_0)
   Genes: unknown gene

250. 6-methyl-trans-oct-2-enoyl-ACP:NAD+ oxidoreductase (A-specific) (rxn05434_c0), EC 1.3.1.0
   NADH + H+ + 6-methyl-trans-oct-2-enoyl-ACP => NAD + 6-methyl-octanoyl-ACP  (cytosol_0)
   Genes: fig|6666666.260993.peg.1652

251. 3-Oxooctodecanoyl-ACP:malonyl-[acyl-carrier-protein] C-acyltransferase (decarboxylating) (rxn05460_c0), EC 2.3.1.0
   hexadecanoyl-acp + Malonyl-acyl-carrierprotein- => CO2 + ACP + 3-Oxooctodecanoyl-ACP  (cytosol_0)
   Genes: fig|6666666.260993.peg.3358 and fig|6666666.260993.peg.3181

252. 3-Hydroxyoctodecanoyl-ACP:NADP+ oxidoreductase (rxn05461_c0), EC 1.1.1.0
   NADPH + H+ + 3-Oxooctodecanoyl-ACP <=> NADP + 3-Hydroxyoctodecanoyl-ACP  (cytosol_0)
   Genes: fig|6666666.260993.peg.1502 or fig|6666666.260993.peg.3183 or fig|6666666.260993.peg.581 or fig|6666666.260993.peg.2374 or fig|6666666.260993.peg.2214 or fig|6666666.260993.peg.3615 or fig|6666666.260993.peg.800 or fig|6666666.260993.peg.79 or fig|6666666.260993.peg.2496 or fig|6666666.260993.peg.78 or fig|6666666.260993.peg.2924 or fig|6666666.260993.peg.1194 or fig|6666666.260993.peg.1283 or fig|6666666.260993.peg.1478

253. 8-methyl-nonanoyl-ACP:malonyl-[acyl-carrier-protein] C-acyltransferase (decarboxylating) (rxn05421_c0), EC 2.3.1.0
   Malonyl-acyl-carrierprotein- + 8-methyl-nonanoyl-ACP => CO2 + ACP + 10-methyl-3-oxo-undecanoyl-ACP  (cytosol_0)
   Genes: fig|6666666.260993.peg.3358 and fig|6666666.260993.peg.3181

254. 10-methyl-3-oxo-undecanoyl-ACP:NADP+ oxidoreductase (rxn05422_c0), EC 1.1.1.0
   NADPH + H+ + 10-methyl-3-oxo-undecanoyl-ACP <=> NADP + 10-methyl-3-hydroxy-undecanoyl-ACP  (cytosol_0)
   Genes: fig|6666666.260993.peg.2374 or fig|6666666.260993.peg.2214 or fig|6666666.260993.peg.3615 or fig|6666666.260993.peg.581 or fig|6666666.260993.peg.3183 or fig|6666666.260993.peg.1502 or fig|6666666.260993.peg.78 or fig|6666666.260993.peg.1478 or fig|6666666.260993.peg.1283 or fig|6666666.260993.peg.1194 or fig|6666666.260993.peg.2924 or fig|6666666.260993.peg.800 or fig|6666666.260993.peg.79 or fig|6666666.260993.peg.2496